Heriocheircanceri (maureencarey/paradigm): Cofactor and Prosthetic Group Biosynthesis
Organism: an organism or community that the file does not name
20 reactions and 10 genes.
The model file names no subsystems; reactions are grouped by the subsystem or pathway that their identifiers have in BiGG, VMH, KEGG or MetaCyc, so a group may be only a fragment of its pathway.

- ATP + L-Glutamate + TRNA (Glu) => AMP + L-Glutamyl-tRNA(Glu) + Diphosphate in the cytoplasm. Glutamyl-tRNA synthetase (EC 6.1.1.17, 6.1.1.24), encoded by A0H76_581-t39_1-p1.
- ATP + H+ + MoaD Protein with carboxylate => MoaD Protein with bound AMP + Diphosphate in the cytoplasm. Molybdopterin synthase sulfurylase, encoded by A0H76_1900-t39_1-p1 or A0H76_1998-t39_1-p1.
- IscS with bound sulfur + MoaD Protein with bound AMP + NADH => AMP + IscS sulfur acceptor protein + MoaD Protein with thiocarboxylate + NAD+ in the cytoplasm. MoaD sulfuration (nadh, assumed), encoded by A0H76_2287-t39_1-p1.
- L-Cysteine + IscS sulfur acceptor protein => L-Alanine + IscS with bound sulfur in the cytoplasm. ISC Cysteine desulfuration, encoded by A0H76_2287-t39_1-p1.
- L-Alanine + H+ + Pimeloyl-CoA => 8-Amino-7-oxononanoate + CO2 + CoA in the cytoplasm. 8-amino-7-oxononanoate synthase (EC 2.3.1.47), encoded by A0H76_1064-t39_1-p1.
- FADH2 + 2 Fe2+ + 2 IscS with bound sulfur + IscU scaffold protein => FAD + 6 H+ + 2 IscS sulfur acceptor protein + IscU with bound [2Fe-2S] cluster in the cytoplasm. ISC [2Fe-2S] Synthesis, encoded by (A0H76_1407-t39_1-p1 and A0H76_2287-t39_1-p1) or A0H76_1407-t39_1-p1 or A0H76_2287-t39_1-p1.
- FADH2 + 2 Fe2+ + 2 IscS with bound sulfur + IscU with bound [2Fe-2S] cluster => FAD + 6 H+ + 2 IscS sulfur acceptor protein + IscU with two bound [2Fe-2S] clusters in the cytoplasm. ISC [2Fe-2S] Synthesis II, encoded by (A0H76_1407-t39_1-p1 and A0H76_2287-t39_1-p1) or A0H76_1407-t39_1-p1 or A0H76_2287-t39_1-p1.
- FADH2 + 2 H+ + IscU with two bound [2Fe-2S] clusters => FAD + IscU with bound [4Fe-4S] cluster in the cytoplasm. ISC [4Fe-4S] Reduction, encoded by A0H76_1407-t39_1-p1.
- 4 H+ + IscU with bound [4Fe-4S] cluster => [4Fe-4S] iron-sulfur cluster + IscU scaffold protein in the cytoplasm. ISC [4Fe-4S] Transfer, encoded by A0H76_1407-t39_1-p1.
- [2Fe-1S] desulfurated iron-sulfur cluster + IscS with bound sulfur + IscU scaffold protein => 4 H+ + IscS sulfur acceptor protein + IscU with bound [2Fe-2S] cluster in the cytoplasm. ISC [2Fe-2S] regeneration, encoded by (A0H76_1407-t39_1-p1 and A0H76_2287-t39_1-p1) or A0H76_1407-t39_1-p1 or A0H76_2287-t39_1-p1.
- 4 H+ + IscU with bound [2Fe-2S] cluster => [2Fe-2S] iron-sulfur cluster + IscU scaffold protein in the cytoplasm. ISC [2Fe-2S] Transfer, encoded by A0H76_1407-t39_1-p1.
- ATP + Dehydroglycine + 1-deoxy-D-xylulose 5-phosphate + H+ + IscS with bound sulfur + NADPH => 4-Methyl-5-(2-phosphoethyl)-thiazole + AMP + CO2 + 2 H2O + IscS sulfur acceptor protein + NADP+ + Diphosphate in the cytoplasm. Thiazole phosphate synthesis, encoded by A0H76_2287-t39_1-p1.
- ATP + L-Cysteine + 1-deoxy-D-xylulose 5-phosphate + L-Tyrosine => 4-Hydroxy-benzyl alcohol + 4-Methyl-5-(2-phosphoethyl)-thiazole + L-Alanine + AMP + CO2 + H2O + H+ + Diphosphate in the cytoplasm. Thiazole phosphate synthesis, encoded by A0H76_1998-t39_1-p1 or A0H76_2287-t39_1-p1.
- H+ + NADPH + 3-Oxo-glutaryl-[acyl-carrier protein] methyl ester => 3-Hydroxyglutaryl-[acyl-carrier protein] methyl ester + NADP+ in the cytoplasm. 3-Oxo-glutaryl-[ACP] methyl ester reductase, encoded by A0H76_894-t39_1-p1.
- H+ + NADPH + 3-Oxo-pimeloyl-[acyl-carrier protein] methyl ester => 3-Hydroxypimeloyl-[acyl-carrier protein] methyl ester + NADP+ in the cytoplasm. 3-Oxo-pimeloyl-[ACP] methyl ester reductase, encoded by A0H76_894-t39_1-p1.
- 7,8-Dihydrofolate + H+ + NADPH => NADP+ + 5,6,7,8-Tetrahydrofolate in the cytoplasm. Dihydrofolate reductase (EC 1.5.1.3), encoded by A0H76_344-t39_1-p1.
- Geranyl diphosphate + Isopentenyl diphosphate => Farnesyl diphosphate + Diphosphate in the cytoplasm. Geranyltranstransferase (EC 2.5.1.10), encoded by A0H76_1068-t39_1-p1.
- Farnesyl diphosphate + 8 Isopentenyl diphosphate => 8 Diphosphate + Undecaprenyl diphosphate in the cytoplasm. Undecaprenyl diphosphate synthase (EC 2.5.1.31), encoded by A0H76_1068-t39_1-p1.
- 2-Amino-4-hydroxy-6-(erythro-1,2,3-trihydroxypropyl)dihydropteridine triphosphate + H2O => Dihydroneopterin monophosphate + H+ + Diphosphate in the cytoplasm. Dihydroneopterin triphosphate pyrophosphatase (EC 3.6.1.67), encoded by A0H76_329-t39_1-p1.
- Dihydroneopterin monophosphate + H2O => Dihydroneopterin + Phosphate in the cytoplasm. Dihydroneopterin monophosphate dephosphorylase (EC 3.6.1.-), encoded by A0H76_329-t39_1-p1.

Genes: A0H76_581-t39_1-p1, A0H76_1407-t39_1-p1, A0H76_2287-t39_1-p1, A0H76_1900-t39_1-p1, A0H76_1998-t39_1-p1, A0H76_329-t39_1-p1, A0H76_894-t39_1-p1, A0H76_1068-t39_1-p1, A0H76_1064-t39_1-p1, A0H76_344-t39_1-p1